Reactions with no subsystem in Intestinimonas butyriciproducens (part 6 of 11)
Subsystem of communityA_1297617_3_modelXA_1313290_3_model (LuisSoares/MMinte), a genome-scale metabolic model of Intestinimonas butyriciproducens. It holds 1863 reactions and 1177 genes.

888. S 3 hydroxyacyl CoA NAD oxidoreductase
   NAD + 4 H + 3S 3 Hydroxyadipyl CoA <=> NADH + 3 Oxoadipyl CoA  (cytosol_0)
   Genes: (unknown gene and ((fig|1297617.3.peg.2842) or (fig|1297617.3.peg.2515) or (fig|1297617.3.peg.2902))) or ((fig|1297617.3.peg.2842) or (fig|1297617.3.peg.2515) or (fig|1297617.3.peg.2902))

889. R04917
   H2O + NADP + 5 2 Formylethyl 4 6 dihydroxypicolinate <=> NADPH + 2 H + 5 2 Carboxyethyl 4 6 dihydroxypicolinate  (cytosol_0)
   Genes: fig|1297617.3.peg.552

890. R04916
   H2O + NAD + 5 2 Formylethyl 4 6 dihydroxypicolinate <=> NADH + 2 H + 5 2 Carboxyethyl 4 6 dihydroxypicolinate  (cytosol_0)
   Genes: fig|1297617.3.peg.552

891. S lactaldehyde NAD oxidoreductase
   H2O + NAD + L Lactaldehyde <=> NADH + 2 H + L Lactate  (cytosol_0)
   Genes: fig|1297617.3.peg.2304

892. 1 octadec 7 enoyl sn glycerol 3 phosphate O acyltransferase n C18 1
   H + Octadecenoyl ACP + 1 octadec 11 enoyl sn glycerol 3 phosphate => ACP + 1 2 dioctadec 11 enoyl sn glycerol 3 phosphate  (cytosol_0)
   Genes: fig|1297617.3.peg.633

893. R07898
   NAD + 3 Hydroxy OPC4 CoA <=> NADH + H + 3 Oxo OPC4 CoA  (cytosol_0)
   Genes: (fig|1297617.3.peg.2842) or (fig|1297617.3.peg.2515) or (fig|1297617.3.peg.2902)

894. Methylmalonyl CoA epimerase
   L methylmalonyl CoA <=> D methylmalonyl CoA  (cytosol_0)
   Genes: (fig|1297617.3.peg.2937) or (fig|1297617.3.peg.2838)

895. S methylmalonyl CoA carboxy lyase propanoyl CoA forming
   H + D methylmalonyl CoA => CO2 + Propionyl CoA  (cytosol_0)
   Genes: fig|1297617.3.peg.2938

896. O phospho L serine phosphohydrolase
   H2O + phosphoserine => Phosphate + L Serine  (cytosol_0)
   Genes: (fig|1297617.3.peg.3460) or (fig|1297617.3.peg.475)

897. Mevalonate NAD oxidoreductase CoA acetylating
   2 NAD + CoA + Mevalonic acid <=> 2 NADH + 2 H + HMG CoA  (cytosol_0)
   Genes: fig|1297617.3.peg.2326

898. R08087
   H2O + NAD + R Citronellal <=> NADH + 2 H + Citronellate  (cytosol_0)
   Genes: fig|1297617.3.peg.552

899. R08096
   H2O + NAD + S Citronellal <=> NADH + 2 H + Citronellate  (cytosol_0)
   Genes: fig|1297617.3.peg.552

900. R08558
   NADP + Choline <=> NADPH + H + Betaine aldehyde  (cytosol_0)
   Genes: (fig|1297617.3.peg.3290) or (fig|1297617.3.peg.2650) or (fig|1297617.3.peg.1269) or (fig|1297617.3.peg.308)

901. R08557
   NAD + Choline <=> NADH + H + Betaine aldehyde  (cytosol_0)
   Genes: (fig|1297617.3.peg.3290) or (fig|1297617.3.peg.2650) or (fig|1297617.3.peg.1269) or (fig|1297617.3.peg.308)

902. 2 Acetolactate methylmutase
   ALCTT <=> 2 Oxo 3 hydroxyisovalerate  (cytosol_0)
   Genes: fig|1297617.3.peg.1420

903. 2 3 Dihydroxy 3 methylbutanoate NADP oxidoreductase isomerizing
   NADP + 2 3 Dihydroxy isovalerate <=> NADPH + H + 2 Oxo 3 hydroxyisovalerate  (cytosol_0)
   Genes: (fig|1297617.3.peg.1420) or (fig|1297617.3.peg.1420)

904. ATP erythritol 4 phosphotransferase
   ATP + Phycite <=> ADP + D Erythritol 4 phosphate  (cytosol_0)
   Genes: fig|1297617.3.peg.3640

905. 2 5 Diamino 6 hydroxy 4 5 phosphoribosylamino pyrimidine 2 aminohydrolase
   H2O + H + 2 5 Diamino 6 5 phosphoribosylamino 4 pyrimidineone => NH3 + 5 Amino 6 5 phosphoribosylaminouracil  (cytosol_0)
   Genes: fig|1297617.3.peg.164

906. R06063
   H2O + 5 Hydroxyisourate => CO2 + H + R Allantoin  (cytosol_0)
   Genes: unknown gene

907. P1 P4 bis5 uridyl tetraphosphate uridylohydrolase
   H2O + UppppU => UTP + H + UMP  (cytosol_0)
   Genes: fig|1297617.3.peg.239

908. UTP alpha D glucose 1 phosphate uridylyltransferase
   UTP + Glucose 1 phosphate <=> PPi + UDP glucose  (cytosol_0)
   Genes: fig|1297617.3.peg.3132

909. anteisopentadecanoyl UDP glucosyltransferase diglucosyl
   UDP glucose + Monoglucosyl 1 2 dianteisopentadecanoylglycerol <=> UDP + Diglucosyl 1 2 dianteisopentadecanoylglycerol  (cytosol_0)
   Genes: fig|1297617.3.peg.228

910. UDP glucose NAD 6 oxidoreductase
   H2O + 2 NAD + UDP glucose <=> 2 NADH + 3 H + UDPglucuronate  (cytosol_0)
   Genes: fig|1297617.3.peg.649

911. UDP glucuronate 4 epimerase
   UDPglucuronate <=> UDPgalacturonate  (cytosol_0)
   Genes: (fig|1297617.3.peg.2937) or (fig|1297617.3.peg.2838)

912. anteisopentadecanoyl UDP glucosyltransferase monoglucosyl
   UDP glucose + 1 2 Dianteisopentadecanoyl sn glycerol <=> UDP + Monoglucosyl 1 2 dianteisopentadecanoylglycerol  (cytosol_0)
   Genes: fig|1297617.3.peg.228

913. isopentadecanoyl UDP glucosyltransferase diglucosyl
   UDP glucose + Monoglucosyl 1 2 diisopentadecanoylglycerol <=> UDP + Diglucosyl 1 2 diisopentadecanoylglycerol  (cytosol_0)
   Genes: fig|1297617.3.peg.228

914. isotetradecanoyl UDP glucosyltransferase monoglucosyl
   UDP glucose + 1 2 Diisotetradecanoyl sn glycerol <=> UDP + Monoglucosyl 1 2 diisotetradecanoylglycerol  (cytosol_0)
   Genes: fig|1297617.3.peg.228

915. isotetradecanoyl UDP glucosyltransferase diglucosyl
   UDP glucose + Monoglucosyl 1 2 diisotetradecanoylglycerol <=> UDP + Diglucosyl 1 2 diisotetradecanoylglycerol  (cytosol_0)
   Genes: fig|1297617.3.peg.228

916. UDP glucose 1 2 diacyl 3 O alpha D glucopyranosyl sn glycerol 1 2 glucosyltransferase
   UDP glucose + 1 2 Diacyl 3 O alpha D glucopyranosyl sn glycerol <=> UDP + Glcalpha1 2Glcalpha1 3acyl2Gro  (cytosol_0)
   Genes: fig|1297617.3.peg.2866

917. UDP glucose 4 epimerase
   UDP glucose <=> UDP galactose  (cytosol_0)
   Genes: (fig|1297617.3.peg.2857) or (fig|1297617.3.peg.956)

918. UDP D galactopyranose furanomutase
   UDP galactose <=> UDP D galacto 1 4 furanose  (cytosol_0)
   Genes: fig|1297617.3.peg.1294

919. UTP alpha D galactose 1 phosphate uridylyltransferase
   UTP + D Galactose 1 phosphate <=> PPi + UDP galactose  (cytosol_0)
   Genes: fig|1297617.3.peg.957

920. isohexadecanoyl UDP glucosyltransferase diglucosyl
   UDP glucose + Monoglucosyl 1 2 diisohexadecanoylglycerol <=> UDP + Diglucosyl 1 2 diisohexadecanoylglycerol  (cytosol_0)
   Genes: fig|1297617.3.peg.228

921. palmitoyl UDP glucosyltransferase diglucosyl
   UDP glucose + Monoglucosyl 1 2 dipalmitoylglycerol <=> UDP + Diglucosyl 1 2 dipalmitoylglycerol  (cytosol_0)
   Genes: fig|1297617.3.peg.228

922. UDP glucose 4 6 hydro lyase UDP 4 dehydro 6 deoxy D glucose forming
   UDP glucose <=> H2O + UDP 4 oxo 6 deoxy D glucose  (cytosol_0)
   Genes: fig|1297617.3.peg.2621

923. isohexadecanoyl UDP glucosyltransferase monoglucosyl
   UDP glucose + 1 2 Diisohexadecanoyl sn glycerol <=> UDP + Monoglucosyl 1 2 diisohexadecanoylglycerol  (cytosol_0)
   Genes: fig|1297617.3.peg.228

924. palmitoyl UDP glucosyltransferase monoglucosyl
   UDP glucose + 1 2 Diacyl sn glycerol dihexadecanoyl <=> UDP + Monoglucosyl 1 2 dipalmitoylglycerol  (cytosol_0)
   Genes: fig|1297617.3.peg.228

925. myristoyl UDP glucosyltransferase diglucosyl
   UDP glucose + Monoglucosyl 1 2 dimyristoylglycerol <=> UDP + Diglucosyl 1 2 dimyristoylglycerol  (cytosol_0)
   Genes: fig|1297617.3.peg.228

926. isopentadecanoyl UDP glucosyltransferase monoglucosyl
   UDP glucose + 1 2 Diisopentadecanoyl sn glycerol <=> UDP + Monoglucosyl 1 2 diisopentadecanoylglycerol  (cytosol_0)
   Genes: fig|1297617.3.peg.228

927. myristoyl UDP glucosyltransferase monoglucosyl
   UDP glucose + 1 2 Diacyl sn glycerol ditetradecanoyl <=> UDP + Monoglucosyl 1 2 dimyristoylglycerol  (cytosol_0)
   Genes: fig|1297617.3.peg.228

928. S Hydroxyoctanoyl CoA hydro lyase
   S Hydroxyoctanoyl CoA <=> H2O + 2E Octenoyl CoA  (cytosol_0)
   Genes: (fig|1297617.3.peg.716) or (fig|1297617.3.peg.1343) or (fig|1297617.3.peg.1334) or (fig|1297617.3.peg.2520) or (fig|1297617.3.peg.196) or (fig|1297617.3.peg.2522) or (fig|1297617.3.peg.3025)

929. Penicillin hydrolase
   H2O + Penam <=> H + Penicilloic acid  (cytosol_0)
   Genes: fig|1297617.3.peg.3591

930. N Acetyl D glucosamine 6 phosphate 2 epimerase
   N Acetyl D glucosamine 6 phosphate <=> N Acetylmannosamine 6 phosphate  (cytosol_0)
   Genes: fig|1297617.3.peg.2408

931. ATP pantothenate 4 phosphotransferase
   ATP + PAN <=> ADP + H + 4 phosphopantothenate  (cytosol_0)
   Genes: (fig|1297617.3.peg.290) or (fig|1297617.3.peg.598) or (fig|1297617.3.peg.165)

932. R07894
   NAD + 3 Hydroxy OPC6 CoA <=> NADH + H + 3 Oxo OPC6 CoA  (cytosol_0)
   Genes: (fig|1297617.3.peg.2842) or (fig|1297617.3.peg.2515) or (fig|1297617.3.peg.2902)

933. Coniferyl aldehyde NAD oxidoreductase
   H2O + NAD + Ferulaldehyde <=> NADH + 2 H + Ferulate  (cytosol_0)
   Genes: fig|1297617.3.peg.1149

934. Coniferyl aldehyde NADP oxidoreductase
   H2O + NADP + Ferulaldehyde <=> NADPH + 2 H + Ferulate  (cytosol_0)
   Genes: fig|1297617.3.peg.1149

935. ATP GTP 3 diphosphotransferase
   ATP + GTP <=> AMP + 2 H + Guanosine 5 triphosphate 3 diphosphate  (cytosol_0)
   Genes: fig|1297617.3.peg.3414

936. L ribulose 5 phosphate 3 epimerase
   L ribulose 5 phosphate <=> L Xylulose 5 phosphate  (cytosol_0)
   Genes: fig|1297617.3.peg.2320

937. O Phospho 4 hydroxy L threonine phospho lyase adding water
   H2O + 4 Phosphonooxy threonine => Phosphate + 4 Hydroxy L threonine  (cytosol_0)
   Genes: (fig|1297617.3.peg.1772) or (fig|1297617.3.peg.1527) or (fig|1297617.3.peg.1207)

938. L arogenate hydro lyase decarboxylating L phenylalanine forming
   H + Pretyrosine => H2O + CO2 + L Phenylalanine  (cytosol_0)
   Genes: (fig|1297617.3.peg.2703) or (fig|1297617.3.peg.714) or (fig|1297617.3.peg.40) or (fig|1297617.3.peg.1091) or (fig|1297617.3.peg.2788)

939. Thiamin hydrolase
   H2O + Thiamin => H + Toxopyrimidine + 4 Methyl 5 2 hydroxyethyl thiazole  (cytosol_0)
   Genes: (fig|1297617.3.peg.2329) or (fig|1297617.3.peg.2404)

940. Coproporphyrinogen oxygen oxidoreductasedecarboxylating
   O2 + 2 H + CoproporphyrinogenIII <=> 2 H2O + 2 CO2 + ProtoporphyrinogenIX  (cytosol_0)
   Genes: fig|1297617.3.peg.191

941. 3 hydroxy 5 methylhex 4 enoyl CoA NAD oxidoreductase
   NAD + 3 Hydroxy 5 methylhex 4 enoyl CoA <=> NADH + H + 5 Methyl 3 oxo 4 hexenoyl CoA  (cytosol_0)
   Genes: (fig|1297617.3.peg.2842) or (fig|1297617.3.peg.2515) or (fig|1297617.3.peg.2902)

942. Lysophospholipase L2 2 acylglycerophosphoethanolamine n C14 1
   H2O + 2 Acyl sn glycero 3 phosphoethanolamine tetradec 7 enoyl => H + Glycerophosphoethanolamine + tetradecenoate  (cytosol_0)
   Genes: fig|1297617.3.peg.116

943. 3S 3 Hydroxyacyl CoA NAD oxidoreductase
   NAD + Hydroxymethylphenylsuccinyl CoA <=> NADH + H + Benzoylsuccinyl CoA  (cytosol_0)
   Genes: (fig|1297617.3.peg.2842) or (fig|1297617.3.peg.2515) or (fig|1297617.3.peg.2902)

944. cyclic imide amidohydrolase decyclicizing
   H2O + Maleimide <=> H + Maleamate  (cytosol_0)
   Genes: fig|1297617.3.peg.1529

945. R06371
   H2O + 4 Isopropenyl 2 oxy cyclohexanecarboxyl CoA <=> H + 3 Isopropenylpimelyl CoA  (cytosol_0)
   Genes: fig|1297617.3.peg.1129

946. ATP protein L histidine Npi phosphotransferase
   ATP + Protein histidine <=> ADP + H + Protein N pros phosphohistidine  (cytosol_0)
   Genes: fig|1297617.3.peg.3499

947. Z phenylacetaldehyde oxime hydro lyase
   Z Phenylacetaldehyde oxime <=> H2O + Benzyl cyanide  (cytosol_0)
   Genes: (fig|1297617.3.peg.668) or (fig|1297617.3.peg.3229)

948. 3S 3 Hydroxyacyl CoA NAD oxidoreductase
   NAD + S 3 Hydroxyacyl CoA <=> NADH + H + 3 Oxoacyl CoA  (cytosol_0)
   Genes: (fig|1297617.3.peg.2842) or (fig|1297617.3.peg.2515) or (fig|1297617.3.peg.2902)

949. FACOAL140ISO
   ATP + CoA + fa1 => PPi + AMP + fa1coa  (cytosol_0)
   Genes: fig|1297617.3.peg.199

950. 1 hexadec 7 enoyl sn glycerol 3 phosphate O acyltransferase n C16 1
   H + Hexadecenoyl ACP + 1 hexadec 9 enoyl sn glycerol 3 phosphate => ACP + 1 2 dihexadec 9 enoyl sn glycerol 3 phosphate  (cytosol_0)
   Genes: fig|1297617.3.peg.633

951. ATP pyridoxine 5 phosphotransferase
   ATP + Pyridoxol <=> ADP + H + Pyridoxine phosphate  (cytosol_0)
   Genes: (fig|1297617.3.peg.2783) or (fig|1297617.3.peg.3460)

952. S Malate NADP oxidoreductaseoxaloacetate decarboxylating
   NADP + L Malate => NADPH + CO2 + Pyruvate  (cytosol_0)
   Genes: fig|1297617.3.peg.1404

953. Hg NADP oxidoreductase
   NADP + Hg <=> NADPH + H + Hg2  (cytosol_0)
   Genes: (fig|1297617.3.peg.3621) or (fig|1297617.3.peg.324)

954. ATP pyridoxal 5 phosphotransferase
   ATP + PM <=> ADP + H + Pyridoxamine phosphate  (cytosol_0)
   Genes: (fig|1297617.3.peg.2783) or (fig|1297617.3.peg.3460)

955. R04318
   H + Benzylpenicilloic acid <=> H2O + Penicillin G  (cytosol_0)
   Genes: fig|1297617.3.peg.3591

956. salicylaldehyde NAD oxidoreductase
   H2O + NAD + Salicylaldehyde <=> NADH + 2 H + SALC  (cytosol_0)
   Genes: fig|1297617.3.peg.552

957. 2 Phosphoglycolate phosphohydrolase
   H2O + 2 Phosphoglycolate => Phosphate + Glycolate  (cytosol_0)
   Genes: (fig|1297617.3.peg.1259) or (fig|1297617.3.peg.596)

958. chitobiose N acetylglucosaminohydrolase
   H2O + Chitobiose => 2 N Acetyl D glucosamine  (cytosol_0)
   Genes: fig|1297617.3.peg.1231

959. ATP selenide water phosphotransferase
   H2O + ATP + Selenide <=> Phosphate + AMP + 2 H + Selenophosphate  (cytosol_0)
   Genes: fig|1297617.3.peg.502

960. trichloroethanol NAD oxidoreductase
   NADH + H + Chloral hydrate <=> H2O + NAD + Trichloroethanol  (cytosol_0)
   Genes: (fig|1297617.3.peg.3290) or (fig|1297617.3.peg.2650) or (fig|1297617.3.peg.1269) or (fig|1297617.3.peg.308)

961. 2 Methylmalate hydro lyase
   D Citramalate <=> H2O + Citraconate  (cytosol_0)
   Genes: fig|1297617.3.peg.1780

962. Acyl CoA retinol O acyltransferase
   Retinol + Acyl CoA <=> CoA + H + Retinyl ester  (cytosol_0)
   Genes: fig|1297617.3.peg.2992

963. 2 3 Cyclic AMP 3 nucleotidohydrolase
   H2O + 2 3 Cyclic AMP => H + 3 AMP  (cytosol_0)
   Genes: fig|1297617.3.peg.2245

964. R07678
   Phosphate + H + GDP L galactose <=> GDP + L Galactose 1 phosphate  (cytosol_0)
   Genes: fig|1297617.3.peg.209

965. 5 6 Dihydrouracil amidohydrolase
   H2O + Hydrouracil => H + 3 Ureidopropanoate  (cytosol_0)
   Genes: (fig|1297617.3.peg.1529) or (fig|1297617.3.peg.3591)

966. Protein L serine epimerase
   Protein serine <=> Protein D serine  (cytosol_0)
   Genes: fig|1297617.3.peg.478

967. D Mannonate NAD 5 oxidoreductase
   NAD + D Mannonate <=> NADH + H + D Fructuronate  (cytosol_0)
   Genes: fig|1297617.3.peg.2622

968. D glucuronate aldose ketose isomerase
   Glucuronate <=> D Fructuronate  (cytosol_0)
   Genes: fig|1297617.3.peg.2630

969. 2 3 Cyclic GMP 3 nucleotidohydrolase
   H2O + 2 3 Cyclic GMP => H + Gp  (cytosol_0)
   Genes: fig|1297617.3.peg.2245

970. 4 Carboxymuconolactone carboxy lyase
   H + 4 Carboxymuconolactone => CO2 + 3 oxoadipate enol lactone  (cytosol_0)
   Genes: (fig|1297617.3.peg.725) or (fig|1297617.3.peg.1376) or (fig|1297617.3.peg.454)

971. 4 Aminobutyraldehyde NAD oxidoreductase
   H2O + NADP + 4 Aminobutanal => NADPH + 2 H + GABA  (cytosol_0)
   Genes: (fig|1297617.3.peg.2848) or (fig|1297617.3.peg.3384)

972. FACOAL170ISO
   ATP + CoA + fa11 => PPi + AMP + fa11coa  (cytosol_0)
   Genes: fig|1297617.3.peg.199

973. 5 Aminopentanamide amidohydrolase
   H2O + 5 Aminopentanamide => NH3 + 5 Aminopentanoate  (cytosol_0)
   Genes: (fig|1297617.3.peg.2514) or (fig|1297617.3.peg.2514)

974. hydroxycinnamoyl CoA anthocyanidin 3 5 diglucoside 5 O glucoside 6 O hydroxycinnamoyltransferase
   4 Coumaroyl CoA + Delphin <=> CoA + Delphinidin 3 O beta D glucoside 5 O 6 coumaroyl beta D glucoside  (cytosol_0)
   Genes: fig|1297617.3.peg.2424

975. D 2 6 Diaminohexanoic acid 5 6 aminomutase
   D Lysine <=> 2 5 Diaminohexanoate  (cytosol_0)
   Genes: fig|1297617.3.peg.1154

976. retinol NAD oxidoreductase
   NAD + Retinol <=> NADH + H + Retinal  (cytosol_0)
   Genes: (fig|1297617.3.peg.3290) or (fig|1297617.3.peg.2650) or (fig|1297617.3.peg.1269) or (fig|1297617.3.peg.308)

977. Lysophospholipase L1 2 acylglycerophosphoethanolamine n C18 0 periplasm
   H2O + H + L 2 Lysophosphatidylethanolamine => Glycerophosphoethanolamine + ocdca  (cytosol_0)
   Genes: fig|1297617.3.peg.116

978. 1 hydroxymethylnaphthalene NAD oxidoreductase
   NAD + 1 Naphthalenemethanol <=> NADH + H + 1 Naphthaldehyde  (cytosol_0)
   Genes: (fig|1297617.3.peg.3290) or (fig|1297617.3.peg.2650) or (fig|1297617.3.peg.1269) or (fig|1297617.3.peg.308)

979. R06918
   H2O + NAD + 1 Naphthaldehyde <=> NADH + 2 H + 1 Naphthoic acid  (cytosol_0)
   Genes: fig|1297617.3.peg.552

980. 4 aminobutanal NAD 1 oxidoreductase
   H2O + NAD + 4 Aminobutanal => NADH + 2 H + GABA  (cytosol_0)
   Genes: ((fig|1297617.3.peg.2848) or (fig|1297617.3.peg.3384)) or (fig|1297617.3.peg.552)

981. 2 phenyl 1 3 propanediol monocarbamate NAD oxidoreductase
   NAD + 2 Phenyl 1 3 propanediol monocarbamate <=> NADH + H + 3 Carbamoyl 2 phenylpropionaldehyde  (cytosol_0)
   Genes: (fig|1297617.3.peg.3290) or (fig|1297617.3.peg.2650) or (fig|1297617.3.peg.1269) or (fig|1297617.3.peg.308)

982. S Methyl 3 phospho 1 thio D glycerate phosphohydrolase
   H2O + S Methyl 3 phospho 1 thio D glycerate <=> Phosphate + H + S Methyl 1 thio D glycerate  (cytosol_0)
   Genes: (fig|1297617.3.peg.1259) or (fig|1297617.3.peg.596)

983. 2 Deoxyadenosine 5 monophosphate phosphohydrolase
   H2O + dAMP => Phosphate + Deoxyadenosine  (cytosol_0)
   Genes: (fig|1297617.3.peg.2229) or (fig|1297617.3.peg.2230) or (fig|1297617.3.peg.742)

984. ATP NAD 2 phosphotransferase
   ATP + NAD <=> NADP + ADP + H  (cytosol_0)
   Genes: fig|1297617.3.peg.541

985. Lysolecithin 2 3 acylmutase
   3 Lysolecithin <=> 2 Lysolecithin  (cytosol_0)
   Genes: (fig|1297617.3.peg.2186) or (fig|1297617.3.peg.565)

986. R07417
   H2O + NAD + gamma glutamyl gamma butyraldehyde => NADH + 2 H + gamma Glutamyl GABA  (cytosol_0)
   Genes: fig|1297617.3.peg.552

987. FACOAL150ISO
   ATP + CoA + fa3 => PPi + AMP + fa3coa  (cytosol_0)
   Genes: fig|1297617.3.peg.199

988. RXN 5183c
   NADPH + H + N2 Acetyl L aminoadipyl delta phosphate => NADP + Phosphate + N2 Acetyl L aminoadipate semialdehyde  (cytosol_0)
   Genes: fig|1297617.3.peg.552

989. 3 Hydroxy 2 methylpropanoate NAD oxidoreductase
   NAD + 3 Hydroxyisobutyrate <=> NADH + H + 3 Oxo 2 methylpropanoate  (cytosol_0)
   Genes: (fig|1297617.3.peg.2842) or (fig|1297617.3.peg.2515) or (fig|1297617.3.peg.2902)

990. R06134
   H2O + Amide <=> NH3 + Carboxylic acid  (cytosol_0)
   Genes: ((fig|1297617.3.peg.1502) or (fig|1297617.3.peg.3311)) or (fig|1297617.3.peg.2514)

991. Dihydrolipoamide NAD oxidoreductase
   NAD + Dihydrolipoamide <=> NADH + H + Lipoamide  (cytosol_0)
   Genes: fig|1297617.3.peg.1795

992. 2 6 dihydroxypseudooxynicotinehydrolase
   H2O + 2 6 Dihydroxypseudooxynicotine <=> H + 2 6 Dihydroxypyridine + 4 Methylaminobutyrate  (cytosol_0)
   Genes: fig|1297617.3.peg.1129

993. R06935
   H2O + NAD + 4 Hydroxymethylsalicylaldehyde <=> NADH + 2 H + 4 Hydroxymethylsalicylate  (cytosol_0)
   Genes: fig|1297617.3.peg.552

994. 3D 3 54 Trihydroxycyclohexane 1 2 dione acylhydrolase decyclizing
   H2O + DKDI => H + 5 Deoxy glucuronic acid  (cytosol_0)
   Genes: fig|1297617.3.peg.1129

995. Lysophospholipase L2 2 acylglycerophosphotidate n C14 1
   H2O + 2 tetradec 7 enoyl sn glycerol 3 phosphate => 2 H + Glycerol 3 phosphate + tetradecenoate  (cytosol_0)
   Genes: fig|1297617.3.peg.116

996. biuret amidohydrolase
   H2O + Biuret <=> NH3 + Allophanate  (cytosol_0)
   Genes: (fig|1297617.3.peg.614) or (fig|1297617.3.peg.3330)

997. L Arabitol NADP 1 oxidoreductase
   NADP + L Lyxitol <=> NADPH + H + L Arabinose  (cytosol_0)
   Genes: fig|1297617.3.peg.449

998. acyl CoA pseudotropine O acyltransferase
   Pseudotropine + Acyl CoA <=> CoA + H + O Acylpseudotropine  (cytosol_0)
   Genes: fig|1297617.3.peg.2442

999. precorrin 6Y NADP oxidoreductase
   NADP + Precorrin 6B <=> NADPH + H + Precorrin 6A  (cytosol_0)
   Genes: fig|1297617.3.peg.1131

1000. hydroxycinnamoyl CoA anthocyanidin 3 5 diglucoside 5 O glucoside 6 O hydroxycinnamoyltransferase
   Caffeoyl CoA + Pelargonin <=> CoA + Pelargonidin 3 glucoside 5 caffeoylglucoside  (cytosol_0)
   Genes: fig|1297617.3.peg.2424

1001. S 3 Hydroxytetradecanoyl CoA hydro lyase
   S 3 Hydroxytetradecanoyl CoA <=> H2O + 2E Tetradecenoyl CoA  (cytosol_0)
   Genes: (fig|1297617.3.peg.716) or (fig|1297617.3.peg.1343) or (fig|1297617.3.peg.1334) or (fig|1297617.3.peg.2520) or (fig|1297617.3.peg.196) or (fig|1297617.3.peg.2522) or (fig|1297617.3.peg.3025)

1002. 5 deoxy 5 fluorocytidine aminohydrolase
   H2O + H + 5 Deoxy 5 fluorocytidine <=> NH3 + Doxifluridine  (cytosol_0)
   Genes: fig|1297617.3.peg.1118

1003. R05594
   2 H2O + 6 Ketoxycyclohex 1 ene 1 carboxyl CoA <=> H + 3 Hydroxypimelyl CoA  (cytosol_0)
   Genes: fig|1297617.3.peg.1129

1004. 5 hydroxyisourate amidohydrolase
   H2O + 5 Hydroxyisourate => H + 5 Hydroxy 2 oxo 4 ureido 2 5 dihydro 1H imidazole 5 carboxylate  (cytosol_0)
   Genes: fig|1297617.3.peg.2344

1005. R06605
   5 Hydroxy 2 oxo 4 ureido 2 5 dihydro 1H imidazole 5 carboxylate => CO2 + R Allantoin  (cytosol_0)
   Genes: unknown gene

1006. Succinyl CoA L homoserine O succinyltransferase
   Succinyl CoA + L Homoserine => CoA + O Succinyl L homoserine  (cytosol_0)
   Genes: fig|1297617.3.peg.699

1007. D mannonate hydro lyase
   D Mannonate => H2O + 2 keto 3 deoxygluconate  (cytosol_0)
   Genes: fig|1297617.3.peg.2621

1008. ATP D galacturonate 1 phosphotransferase
   ATP + D Galacturonate <=> ADP + H + D Galacturonate 1 phosphate  (cytosol_0)
   Genes: fig|1297617.3.peg.3518

1009. ATP D galactose 1 phosphotransferase
   ATP + Galactose <=> ADP + H + D Galactose 1 phosphate  (cytosol_0)
   Genes: fig|1297617.3.peg.2321

1010. hydroxycinnamoyl CoA anthocyanidin 3 5 diglucoside 5 O glucoside 6 O hydroxycinnamoyltransferase
   4 Coumaroyl CoA + Cyanin <=> CoA + Cyanidin 3 O beta D glucoside 5 O 6 coumaroyl beta D glucoside  (cytosol_0)
   Genes: fig|1297617.3.peg.2424

1011. R06064
   H2O + 5 Hydroxyisourate => CO2 + H + Allantoin  (cytosol_0)
   Genes: unknown gene

1012. 4 Nitrophenyl phosphate phosphohydrolase
   H2O + 4 Nitrophenyl phosphate => Phosphate + PNP  (cytosol_0)
   Genes: fig|1297617.3.peg.1450

1013. 5 6 Dihydrothymine amidohydrolase
   H2O + Dihydrothymine => H + 3 Ureidoisobutyrate  (cytosol_0)
   Genes: (fig|1297617.3.peg.1529) or (fig|1297617.3.peg.3591)

1014. 3 4 dihydroxyphenylethyleneglycol NAD oxidoreductase
   NAD + 3 4 Dihydroxyphenylethyleneglycol <=> NADH + H + 3 4 Dihydroxymandelaldehyde  (cytosol_0)
   Genes: (fig|1297617.3.peg.3290) or (fig|1297617.3.peg.2650) or (fig|1297617.3.peg.1269) or (fig|1297617.3.peg.308)

1015. D mannose 6 phosphate 1 6 phosphomutase
   D mannose 6 phosphate <=> D Mannose1 phosphate  (cytosol_0)
   Genes: fig|1297617.3.peg.2172

1016. GTP alpha D mannose 1 phosphate guanylyltransferase
   GTP + D Mannose1 phosphate <=> PPi + GDP mannose  (cytosol_0)
   Genes: (fig|1297617.3.peg.2172) or (fig|1297617.3.peg.2172)

1017. Cystathionine L homocysteine lyase deaminating
   H2O + Cystathionine => NH3 + Pyruvate + Homocysteine  (cytosol_0)
   Genes: fig|1297617.3.peg.2301

1018. 2 Methylpropanoyl CoA oxygen 2 3 oxidoreductase
   O2 + 2 Isobutyryl CoA => 2 H2O + 2 Methacrylyl CoA  (cytosol_0)
   Genes: (fig|1297617.3.peg.198) or (fig|1297617.3.peg.1337) or (fig|1297617.3.peg.717) or (fig|1297617.3.peg.3024) or (fig|1297617.3.peg.3058) or (fig|1297617.3.peg.1088) or (fig|1297617.3.peg.3608) or (fig|1297617.3.peg.2853) or (fig|1297617.3.peg.1336)

1019. S 3 Hydroxyisobutyryl CoA hydro lyase
   H2O + Methacrylyl CoA <=> S 3 Hydroxyisobutyryl CoA  (cytosol_0)
   Genes: (fig|1297617.3.peg.716) or (fig|1297617.3.peg.1343) or (fig|1297617.3.peg.1334) or (fig|1297617.3.peg.2520) or (fig|1297617.3.peg.196) or (fig|1297617.3.peg.2522) or (fig|1297617.3.peg.3025)

1020. ATP Sedoheptulose 7 phosphate 1 phosphotransferase
   ATP + Sedoheptulose7 phosphate <=> ADP + H + Sedoheptulose 1 7 bisphosphate  (cytosol_0)
   Genes: (fig|1297617.3.peg.427) or (fig|1297617.3.peg.426)

1021. hydroxypyruvate carboxy lyase glycolaldehyde forming
   H + Hydroxypyruvate <=> CO2 + Glycolaldehyde  (cytosol_0)
   Genes: (fig|1297617.3.peg.725) or (fig|1297617.3.peg.1376) or (fig|1297617.3.peg.454)

1022. 2 3 Dihydroxy 3 methylbutanoate NADP oxidoreductase isomerizing
   NADPH + H + ALCTT <=> NADP + 2 3 Dihydroxy isovalerate  (cytosol_0)
   Genes: (fig|1297617.3.peg.1420) or (fig|1297617.3.peg.1420)

1023. 2 3 Dihydroxy 3 methylbutanoate hydro lyase
   2 3 Dihydroxy isovalerate => H2O + 3 Methyl 2 oxobutanoate  (cytosol_0)
   Genes: (fig|1297617.3.peg.1423) or (fig|1297617.3.peg.44)

1024. S Lactoylglutathione hydrolase
   H2O + R S Lactoylglutathione => GSH + H + D Lactate  (cytosol_0)
   Genes: fig|1297617.3.peg.3011

1025. S Alkyl L cysteine S oxide alkyl sulfenate lyase
   S Alkyl L cysteine S oxide <=> Dehydroalanine + Alkyl sulfenate  (cytosol_0)
   Genes: fig|1297617.3.peg.2301

1026. R05812
   NADPH + H + Cobalt precorrin 6 <=> NADP + Cobalt precorrin 6B  (cytosol_0)
   Genes: fig|1297617.3.peg.1131

1027. L arogenate NAD oxidoreductase
   NAD + Pretyrosine => NADH + CO2 + L Tyrosine  (cytosol_0)
   Genes: fig|1297617.3.peg.1309

1028. protoheme ferro lyase protoporphyrin forming
   Heme + 2 H => Protoporphyrin + Fe2  (cytosol_0)
   Genes: unknown gene

1029. protoporphyrinogen IX oxygen oxidoreductase
   6 H2O + 2 Protoporphyrin => 3 O2 + 2 ProtoporphyrinogenIX  (cytosol_0)
   Genes: unknown gene

1030. 4 Hydroxybutanoate NAD oxidoreductase
   NAD + 4 Hydroxybutanoate => NADH + H + 4 Oxobutanoate  (cytosol_0)
   Genes: unknown gene

1031. L Histidinol phosphate phosphohydrolase
   H2O + L histidinol phosphate => Phosphate + L Histidinol  (cytosol_0)
   Genes: unknown gene

1032. L Histidinol NAD oxidoreductase
   NAD + L Histidinol <=> NADH + H + L Histidinal  (cytosol_0)
   Genes: (fig|1297617.3.peg.1176) or (fig|1297617.3.peg.1176)

1033. L histidinal NAD oxidoreductase
   H2O + NAD + L Histidinal => NADH + 2 H + L Histidine  (cytosol_0)
   Genes: (fig|1297617.3.peg.1176) or (fig|1297617.3.peg.1176)

1034. ATP thiamin phosphate phosphotransferase
   ATP + H + Thiamine phosphate => ADP + TPP  (cytosol_0)
   Genes: unknown gene

1035. Uroporphyrinogen III carboxy lyase
   4 CO2 + CoproporphyrinogenIII => 4 H + UroporphyrinogenIII  (cytosol_0)
   Genes: unknown gene

1036. N Acyl L aspartate amidohydrolase
   H2O + N Acyl L aspartate <=> L Aspartate + Carboxylic acid  (cytosol_0)
   Genes: fig|1313290.3.peg.709

1037. RXN0 6987c
   H2O + gly asp L <=> Glycine + L Aspartate  (cytosol_0)
   Genes: ((fig|1313290.3.peg.1654) or RefSeq.1313290.3.CP005079.CDS.1592275.1593027.rev or RefSeq.1313290.3.CP005079.CDS.721461.722231.rev or (fig|1313290.3.peg.757)) or (fig|1313290.3.peg.22)

1038. Gly Phe aminopeptidase
   H2O + Gly Phe <=> Glycine + L Phenylalanine  (cytosol_0)
   Genes: ((fig|1313290.3.peg.1654) or RefSeq.1313290.3.CP005079.CDS.1592275.1593027.rev or RefSeq.1313290.3.CP005079.CDS.721461.722231.rev or (fig|1313290.3.peg.757)) or (fig|1313290.3.peg.22)

1039. RXN0 6977c
   H2O + L alanylglycine <=> Glycine + L Alanine  (cytosol_0)
   Genes: ((fig|1313290.3.peg.1654) or RefSeq.1313290.3.CP005079.CDS.1592275.1593027.rev or RefSeq.1313290.3.CP005079.CDS.721461.722231.rev or (fig|1313290.3.peg.757)) or (fig|1313290.3.peg.22)

1040. 5 10 Methylenetetrahydrofolate glycine hydroxymethyltransferase
   H2O + Glycine + 5 10 Methylenetetrahydrofolate <=> L Serine + Tetrahydrofolate  (cytosol_0)
   Genes: RefSeq.1313290.3.CP005079.CDS.1210668.1211900.rev or (fig|1313290.3.peg.1277)

1041. acetyl CoA L serine O acetyltransferase
   Acetyl CoA + L Serine => CoA + O Acetyl L serine  (cytosol_0)
   Genes: fig|1313290.3.peg.11

1042. O3 acetyl L serine thiosulfate 2 amino 2 carboxyethyltransferase reducing L cysteine forming
   H2S2O3 + O Acetyl L serine + trdrd => Acetate + H + Sulfite + L Cysteine + trdox  (cytosol_0)
   Genes: fig|1313290.3.peg.60

1043. N Acetyl beta alanine amidohydrolase
   H2O + N Acetyl beta alanine <=> Acetate + beta Alanine  (cytosol_0)
   Genes: (fig|1313290.3.peg.817) or RefSeq.1313290.3.CP005079.CDS.769226.770380.rev

1044. ATP acetate phosphotransferase
   ATP + Acetate <=> ADP + Acetylphosphate  (cytosol_0)
   Genes: fig|1313290.3.peg.491

1045. acetyl CoA phosphate acetyltransferase
   Phosphate + Acetyl CoA <=> CoA + Acetylphosphate  (cytosol_0)
   Genes: RefSeq.1313290.3.CP005079.CDS.1530849.1531829.rev or (fig|1313290.3.peg.1595)

1046. diphosphate acetate phosphotransferase
   PPi + Acetate <=> Phosphate + Acetylphosphate  (cytosol_0)
   Genes: fig|1313290.3.peg.357

1047. N Acetyl L aspartate amidohydrolase
   H2O + N Acetyl L aspartate <=> Acetate + L Aspartate  (cytosol_0)
   Genes: fig|1313290.3.peg.709

1048. N Acetyl D glucosamine 6 phosphate amidohydrolase
   H2O + N Acetyl D glucosamine 6 phosphate <=> Acetate + D Glucosamine phosphate  (cytosol_0)
   Genes: (fig|1313290.3.peg.817) or RefSeq.1313290.3.CP005079.CDS.769226.770380.rev

1049. 3 hydroxy 3 4 methylpent 3 en 1 ylglutaryl CoA acetate lyase 7 methyl 3 oxooct 6 enoyl CoA forming
   3 Hydroxy 3 4 methylpent 3 en 1 ylglutaryl CoA <=> Acetate + 7 Methyl 3 oxo 6 octenoyl CoA  (cytosol_0)
   Genes: (fig|1313290.3.peg.864) or RefSeq.1313290.3.CP005079.CDS.811037.811909.rev

1050. citrate oxaloacetate lyase forming acetate from the pro S carboxymethyl group of citrate
   Citrate <=> Acetate + Oxaloacetate  (cytosol_0)
   Genes: (fig|1313290.3.peg.313) or (fig|1313290.3.peg.314) or (fig|1313290.3.peg.312)

1051. ITP oxaloacetate carboxy lyase adding ITP phosphoenolpyruvate forming
   Oxaloacetate + ITP <=> CO2 + Phosphoenolpyruvate + IDP  (cytosol_0)
   Genes: RefSeq.1313290.3.CP005079.CDS.1451831.1452379.rev or (fig|1313290.3.peg.1518)

1052. ATP pyruvate 2 O phosphotransferase
   ATP + Pyruvate <=> ADP + Phosphoenolpyruvate + H  (cytosol_0)
   Genes: (fig|1313290.3.peg.588) or (fig|1313290.3.peg.587) or RefSeq.1313290.3.CP005079.CDS.573777.575129.rev

1053. ATP pyruvate phosphate phosphotransferase
   ATP + Phosphate + Pyruvate <=> PPi + AMP + Phosphoenolpyruvate + 2 H  (cytosol_0)
   Genes: fig|1313290.3.peg.1015

1054. 2 phospho D glycerate hydro lyase phosphoenolpyruvate forming
   2 Phospho D glycerate <=> H2O + Phosphoenolpyruvate  (cytosol_0)
   Genes: RefSeq.1313290.3.CP005079.CDS.915415.916710.rev or (fig|1313290.3.peg.984)

1055. Phosphoenolpyruvate UDP N acetyl D glucosamine 1 carboxyvinyl transferase
   UDP N acetylglucosamine + Phosphoenolpyruvate <=> Phosphate + UDP N acetylglucosamine enolpyruvate  (cytosol_0)
   Genes: RefSeq.1313290.3.CP005079.CDS.1223648.1224916.rev or (fig|1313290.3.peg.1296)

1056. UDP N acetylmuramate NADP oxidoreductase
   NAD + UDP MurNAc <=> NADH + H + UDP N acetylglucosamine enolpyruvate  (cytosol_0)
   Genes: RefSeq_._1313290_._3_._CP005079_._CDS_._113072_._113266_._fwd

1057. UDP N acetylmuramate NADP oxidoreductase
   NADP + UDP MurNAc <=> NADPH + H + UDP N acetylglucosamine enolpyruvate  (cytosol_0)
   Genes: (RefSeq.1313290.3.CP005079.CDS.113397.113954.fwd or (fig|1313290.3.peg.120) or (fig|1313290.3.peg.119)) or RefSeq.1313290.3.CP005079.CDS.113072.113266.fwd

1058. ITP D fructose 6 phosphate 1 phosphotransferase
   ITP + D fructose 6 phosphate <=> H + IDP + D fructose 1 6 bisphosphate  (cytosol_0)
   Genes: fig|1313290.3.peg.10

1059. ITP cytidine 5 phosphotransferase
   ITP + Cytidine <=> CMP + H + IDP  (cytosol_0)
   Genes: (fig|1313290.3.peg.522) or RefSeq.1313290.3.CP005079.CDS.520955.521617.rev

1060. ITP D Tagatose 6 phosphate 1 phosphotransferase
   ITP + D Tagatose 6 phosphate <=> H + IDP + D Tagatose 1 6 biphosphate  (cytosol_0)
   Genes: fig|1313290.3.peg.10

1061. ITP uridine 5 phosphotransferase
   ITP + Uridine <=> H + IDP + UMP  (cytosol_0)
   Genes: fig|1313290.3.peg.68

1062. dATP uridine 5 phosphotransferase
   dATP + Uridine <=> H + UMP + dADP  (cytosol_0)
   Genes: fig|1313290.3.peg.68

1063. UDPMurAcoyl L Ala D gamma Glu L Lys D Ala D Ala undecaprenyl phosphate phospho N acetylmuramoyl pentapeptide transferase
   Undecaprenylphosphate + UDPMurAcoyl L Ala D gamma Glu L Lys D Ala D Ala <=> UMP + MurAcoyl L Ala D gamma Glu L Lys D Ala D Ala diphospho undecaprenol  (cytosol_0)
   Genes: RefSeq.1313290.3.CP005079.CDS.119485.120447.fwd or (fig|1313290.3.peg.126)

1064. dTTP uridine 5 phosphotransferase
   Uridine + TTP <=> H + UMP + dTDP  (cytosol_0)
   Genes: fig|1313290.3.peg.68

1065. Uridine 5 monophosphate phosphohydrolase
   H2O + UMP => Phosphate + Uridine  (cytosol_0)
   Genes: RefSeq.1313290.3.CP005079.CDS.711910.714171.rev or RefSeq.1313290.3.CP005079.CDS.9885.11408.rev or (fig|1313290.3.peg.746)

1066. UTP uridine 5 phosphotransferase
   UTP + Uridine <=> UDP + H + UMP  (cytosol_0)
   Genes: fig|1313290.3.peg.68

1067. UDP galactose undecaprenyl phosphate galactose phosphotransferase
   UDP galactose + Undecaprenylphosphate <=> UMP + alpha D Galactosyl diphosphoundecaprenol  (cytosol_0)
   Genes: fig|1313290.3.peg.1807

1068. dGTP uridine 5 phosphotransferase
   dGTP + Uridine <=> H + UMP + dGDP  (cytosol_0)
   Genes: fig|1313290.3.peg.68

1069. GTP uridine 5 phosphotransferase
   GTP + Uridine <=> GDP + H + UMP  (cytosol_0)
   Genes: fig|1313290.3.peg.68

1070. ATP UMP phosphotransferase
   ATP + H + UMP <=> ADP + UDP  (cytosol_0)
   Genes: RefSeq.1313290.3.CP005079.CDS.182857.183570.fwd or ((fig|1313290.3.peg.758) or RefSeq.1313290.3.CP005079.CDS.722228.722878.rev) or (RefSeq.1313290.3.CP005079.CDS.597388.597960.rev or (fig|1313290.3.peg.616))

1071. ATP uridine 5 phosphotransferase
   ATP + Uridine <=> ADP + H + UMP  (cytosol_0)
   Genes: fig|1313290.3.peg.68

1072. dCTP uridine 5 phosphotransferase
   Uridine + dCTP <=> H + UMP + dCDP  (cytosol_0)
   Genes: fig|1313290.3.peg.68

1073. UDP N acetylmuramoyl L alanyl gamma D glutamyl meso 2 6 diaminopimeloyl D alanyl D alanine undecaprenyl phosphate phospho N acetylmuramoyl pentapeptide transferase
   Undecaprenylphosphate + UDP N acetylmuramoyl L alanyl D glutamyl 6 carboxy L lysyl D alanyl D alanine <=> UMP + Undecaprenyl diphospho N acetylmuramoyl L alanyl D glutamyl meso 2 6 diaminopimeloyl D alanyl D alanine  (cytosol_0)
   Genes: RefSeq.1313290.3.CP005079.CDS.119485.120447.fwd or (fig|1313290.3.peg.126)

1074. dUTP uridine 5 phosphotransferase
   Uridine + dUTP <=> H + UMP + dUDP  (cytosol_0)
   Genes: fig|1313290.3.peg.68

1075. dUTP cytidine 5 phosphotransferase
   dUTP + Cytidine <=> CMP + H + dUDP  (cytosol_0)
   Genes: fig|1313290.3.peg.68

1076. ATP dUMP phosphotransferase
   ATP + H + dUMP <=> ADP + dUDP  (cytosol_0)
   Genes: RefSeq.1313290.3.CP005079.CDS.182857.183570.fwd or (RefSeq.1313290.3.CP005079.CDS.597388.597960.rev or (fig|1313290.3.peg.616)) or RefSeq.1313290.3.CP005079.CDS.1297556.1298179.rev

1077. UDP N acetyl D glucosamine undecaprenyl diphospho N acetylmuramoyl L alanyl gamma D glutamyl meso 2 6 diaminopimeloyl D alanyl D alanine 4 beta N acetylglucosaminlytransferase
   UDP N acetylglucosamine + Undecaprenyl diphospho N acetylmuramoyl L alanyl D glutamyl meso 2 6 diaminopimeloyl D alanyl D alanine <=> UDP + Undecaprenyl diphospho N acetylmuramoyl N acetylglucosamine L ala D glu meso 2 6 diaminopimeloyl D ala D ala  (cytosol_0)
   Genes: fig|1313290.3.peg.478

1078. Peptidoglycan subunit synthesis
   Undecaprenyl diphospho N acetylmuramoyl N acetylglucosamine L ala D glu meso 2 6 diaminopimeloyl D ala D ala + Peptidoglycan polymer n 1 subunits <=> Bactoprenyl diphosphate + Peptidoglycan polymer n subunits  (cytosol_0)
   Genes: (fig|1313290.3.peg.225) or (fig|1313290.3.peg.208)

1079. Undecaprenyl diphosphate synthase
   8 Isopentenyldiphosphate + Farnesyldiphosphate <=> 8 PPi + 8 H + Bactoprenyl diphosphate  (cytosol_0)
   Genes: fig|1313290.3.peg.194

1080. undecaprenyl diphosphate phosphohydrolase
   H2O + Bactoprenyl diphosphate => Phosphate + 2 H + Undecaprenylphosphate  (cytosol_0)
   Genes: fig|1313290.3.peg.1663

1081. UDP N acetyl D glucosamine undecaprenyl phosphate N acetyl D glucosamine phosphotransferase
   UDP N acetylglucosamine + Undecaprenylphosphate => UMP + Undecaprenyl diphospho N acetyl glucosamine  (cytosol_0)
   Genes: unknown gene

1082. UDP N acetyl D mannosamine N acetyl beta D glucosaminyldiphosphoundecaprenol beta 1 4 N acetylmannosaminyltransferase
   UDP N acetyl D mannosamine + Undecaprenyl diphospho N acetyl glucosamine => UDP + N Acetyl beta D mannosaminyl 1 4 N acetyl D glucosaminyldiphosphoundecaprenol  (cytosol_0)
   Genes: unknown gene

1083. CDP glycerol polyglycerophosphate glycerophosphotransferase
   45 CDPglycerol + N Acetyl beta D mannosaminyl 1 4 N acetyl D glucosaminyldiphosphoundecaprenol <=> 45 CMP + 45 H + Prenol 45n teichoic acid  (cytosol_0)
   Genes: unknown gene and (RefSeq.1313290.3.CP005079.CDS.18800.19945.fwd or (fig|1313290.3.peg.21) or RefSeq.1313290.3.CP005079.CDS.1042647.1043831.rev or (fig|1313290.3.peg.1101))

1084. D alanine polyphosphoribitol ligase
   45 ATP + 45 D Alanine + Prenol 45n teichoic acid => 45 PPi + 45 AMP + 90 H + Prenol 45n teichoic acid alanine substituted  (cytosol_0)
   Genes: unknown genes and RefSeq_._1313290_._3_._CP005079_._CDS_._1542252_._1543766_._fwd and RefSeq_._1313290_._3_._CP005079_._CDS_._1544938_._1545168_._fwd